One subsystem of Model Exported from COBRA Toolbox (hongzhonglu/yeast_GEM_multi_omics_analysis), a genome-scale metabolic model of Saccharomyces cerevisiae S288C: 13 reactions and 19 genes.

reaction | equation | compartment | EC | gene rule | PMID
phosphoglucomutase | D-glucose 6-phosphate <-> D-glucose 1-phosphate | cytoplasm | - | PGM2 [YMR105C] or PGM1 [YKL127W] | -
phosphopentomutase | alpha-D-ribose 1-phosphate(2-) <-> ribose-5-phosphate | cytoplasm | - | PGM1 [YKL127W] or PGM2 [YMR105C] or PRM15 [YMR278W] | -
phosphoribosylpyrophosphate synthetase | ATP + ribose-5-phosphate -> AMP + H+ + PRPP | cytoplasm | - | (PRS1 [YKL181W] and PRS2 [YER099C]) or (PRS1 [YKL181W] and PRS3 [YHL011C]) or (PRS1 [YKL181W] and PRS4 [YBL068W]) or (PRS2 [YER099C] and PRS5 [YOL061W]) or (PRS4 [YBL068W] and PRS5 [YOL061W]) | -
ribose-5-phosphate isomerase | D-ribulose 5-phosphate <-> ribose-5-phosphate | cytoplasm | - | RKI1 [YOR095C] | -
transketolase 1 | D-xylulose 5-phosphate + ribose-5-phosphate <-> glyceraldehyde 3-phosphate + sedoheptulose 7-phosphate | cytoplasm | - | TKL2 [YBR117C] or TKL1 [YPR074C] | -
transaldolase | glyceraldehyde 3-phosphate + sedoheptulose 7-phosphate <-> D-erythrose 4-phosphate + D-fructose 6-phosphate | cytoplasm | - | NQM1 [YGR043C] or TAL1 [YLR354C] | -
transketolase 2 | D-erythrose 4-phosphate + D-xylulose 5-phosphate <-> D-fructose 6-phosphate + glyceraldehyde 3-phosphate | cytoplasm | - | TKL2 [YBR117C] or TKL1 [YPR074C] | -
D-Gluconate:NADP+ 5-oxidoreductase | H+ + NADPH + 5-dehydro-D-gluconate -> NADP(+) + D-gluconate | cytoplasm | - | - | -
glucose 6-phosphate dehydrogenase | D-glucose 6-phosphate + NADP(+) -> 6-O-phosphono-D-glucono-1,5-lactone + H+ + NADPH | cytoplasm | - | ZWF1 [YNL241C] | -
6-phosphogluconolactonase | 6-O-phosphono-D-glucono-1,5-lactone + H2O -> 6-phospho-D-gluconate + H+ | cytoplasm | - | SOL4 [YGR248W] or SOL3 [YHR163W] | -
phosphogluconate dehydrogenase | 6-phospho-D-gluconate + NADP(+) -> CO2 + D-ribulose 5-phosphate + NADPH | cytoplasm | - | GND2 [YGR256W] or GND1 [YHR183W] | -
ribulose 5-phosphate 3-epimerase | D-ribulose 5-phosphate <-> D-xylulose 5-phosphate | cytoplasm | - | RPE1 [YJL121C] | -
6-phosphogluconate phosphatase | 6-phospho-D-gluconate + H2O -> phosphate + D-gluconate | cytoplasm | - | - | -

Subsystem: Pentose phosphate pathway